A KEGG organism pathway
Organism: Leptidea sinapis (Wood White) (Eukaryotes > Animals > Insects > Lepidoptera) (part 3 of 9)
Genes are placed on KEGG's reference pathway by orthology. The organism may not use every step.

Reaction sequence 19
Step 6: (R)-5-Diphosphomevalonate <=> Isopentenyl diphosphate. ATP + (R)-5-Diphosphomevalonate <=> ADP + Orthophosphate + Isopentenyl diphosphate + CO2 (R01121, EC 4.1.1.33). Catalysed by diphosphomevalonate decarboxylase: Mvd (126965983).
Step 7: Isopentenyl diphosphate <=> Dimethylallyl diphosphate (R01123, EC 5.3.3.2). Catalysed by isopentenyl-diphosphate Delta-isomerase: Idi (126972365).

Reaction sequence 20
Step 1: trans,trans-Farnesyl diphosphate <=> (2E,6E)-Farnesol. trans,trans-Farnesyl diphosphate + 2 H2O <=> (2E,6E)-Farnesol + 2 Orthophosphate (R08144, EC 3.1.3.-). Catalysed by farnesyl diphosphate phosphatase: 126975088.
Step 2: (2E,6E)-Farnesol <=> 2-trans,6-trans-Farnesal. (2E,6E)-Farnesol + NADP+ <=> 2-trans,6-trans-Farnesal + NADPH + H+ (R03264, EC 1.1.1.216). Catalysed by NADP+-dependent farnesol dehydrogenase: 126967290.
Step 3: 2-trans,6-trans-Farnesal <=> Farnesoic acid. 2-trans,6-trans-Farnesal + NAD+ + H2O <=> Farnesoic acid + NADH + H+ (R08146, EC 1.2.1.3). Catalysed by aldehyde dehydrogenase (NAD+): 126965518, Aldh (126967978).
Step 4: Farnesoic acid <=> Methyl farnesoate. Farnesoic acid + S-Adenosyl-L-methionine <=> Methyl farnesoate + S-Adenosyl-L-homocysteine (R08147, EC 2.1.1.325). Catalysed by juvenile hormone-III synthase: jhamt (126965398).
Step 5: Methyl farnesoate <=> Juvenile hormone III. Methyl farnesoate + [Reduced NADPH---hemoprotein reductase] + Oxygen <=> Juvenile hormone III + [Oxidized NADPH---hemoprotein reductase] + H2O (R08148, EC 1.14.14.127). Catalysed by methyl farnesoate epoxidase / farnesoate epoxidase: P450 (126970164).
Step 6: From the product of step 3: Farnesoic acid <=> Juvenile hormone III acid. Farnesoic acid + [Reduced NADPH---hemoprotein reductase] + Oxygen <=> Juvenile hormone III acid + [Oxidized NADPH---hemoprotein reductase] + H2O (R10925, EC 1.14.14.128). Catalysed by methyl farnesoate epoxidase / farnesoate epoxidase: P450.
Step 7: Juvenile hormone III acid <=> Juvenile hormone III. Juvenile hormone III acid + S-Adenosyl-L-methionine <=> Juvenile hormone III + S-Adenosyl-L-homocysteine (R08151, EC 2.1.1.325). Catalysed by juvenile hormone-III synthase: jhamt.

Reaction sequence 21
Step 1: Uracil <=> 5,6-Dihydrouracil. 5,6-Dihydrouracil + NADP+ <=> Uracil + NADPH + H+ (R00978, EC 1.3.1.2). Catalysed by dihydropyrimidine dehydrogenase (NADP+): su(r) (126978606).
Step 2: 5,6-Dihydrouracil <=> 3-Ureidopropionate. 5,6-Dihydrouracil + H2O <=> 3-Ureidopropionate (R02269, EC 3.5.2.2). Catalysed by dihydropyrimidinase: CRMP (126970086).
Step 3: 3-Ureidopropionate <=> beta-Alanine. 3-Ureidopropionate + H2O <=> beta-Alanine + CO2 + Ammonia (R00905, EC 3.5.1.6). Catalysed by beta-ureidopropionase: 126967442, 126968814, 126968819.
Step 4: New starting compound: Thymine <=> (R)-5,6-Dihydrothymine. (R)-5,6-Dihydrothymine + NADP+ <=> Thymine + NADPH + H+ (R01415, EC 1.3.1.2). Catalysed by dihydropyrimidine dehydrogenase (NADP+): su(r).
Step 5: (R)-5,6-Dihydrothymine <=> (R)-3-Ureidoisobutyrate. (R)-5,6-Dihydrothymine + H2O <=> (R)-3-Ureidoisobutyrate (R03055, EC 3.5.2.2). Catalysed by dihydropyrimidinase: CRMP.
Step 6: (R)-3-Ureidoisobutyrate <=> (R)-3-Amino-2-methylpropanoate. (R)-3-Ureidoisobutyrate + H2O <=> (R)-3-Amino-2-methylpropanoate + CO2 + Ammonia (R04666, EC 3.5.1.6). Catalysed by beta-ureidopropionase: 126967442, 126968814, 126968819.

Reaction sequence 22
Step 1: GTP <=> Formamidopyrimidine nucleoside triphosphate. GTP + H2O <=> Formamidopyrimidine nucleoside triphosphate (R00428, EC 3.5.4.16). Catalysed by GTP cyclohydrolase IA: Pu (126972884).
Step 2: Formamidopyrimidine nucleoside triphosphate <=> 2,5-Diaminopyrimidine nucleoside triphosphate. Formamidopyrimidine nucleoside triphosphate + H2O <=> 2,5-Diaminopyrimidine nucleoside triphosphate + Formate (R05046, EC 3.5.4.16). Catalysed by GTP cyclohydrolase IA: Pu.
Step 3: 2,5-Diaminopyrimidine nucleoside triphosphate <=> 2,5-Diamino-6-(5'-triphosphoryl-3',4'-trihydroxy-2'-oxopentyl)-amino-4-oxopyrimidine (R05048, EC 3.5.4.16). Catalysed by GTP cyclohydrolase IA: Pu.
Step 4: 2,5-Diamino-6-(5'-triphosphoryl-3',4'-trihydroxy-2'-oxopentyl)-amino-4-oxopyrimidine <=> 7,8-Dihydroneopterin 3'-triphosphate. 7,8-Dihydroneopterin 3'-triphosphate + H2O <=> 2,5-Diamino-6-(5'-triphosphoryl-3',4'-trihydroxy-2'-oxopentyl)-amino-4-oxopyrimidine (R04639, EC 3.5.4.16). Catalysed by GTP cyclohydrolase IA: Pu.
Step 5: 7,8-Dihydroneopterin 3'-triphosphate <=> 6-Pyruvoyltetrahydropterin. 7,8-Dihydroneopterin 3'-triphosphate <=> 6-Pyruvoyltetrahydropterin + Triphosphate (R04286, EC 4.2.3.12). Catalysed by 6-pyruvoyltetrahydropterin/6-carboxytetrahydropterin synthase: purple (126966441).
Step 6: 6-Pyruvoyltetrahydropterin <=> Tetrahydrobiopterin. Tetrahydrobiopterin + 2 NADP+ <=> 6-Pyruvoyltetrahydropterin + 2 NADPH + 2 H+ (R08208, EC 1.1.1.153). Catalysed by sepiapterin reductase: Sptr (126973909).

Reaction sequence 23
Step 1: UDP <=> dUDP. Reaction R02018 (RnrL, RnrS), as in step 7 of reaction sequence 14.
Step 2: dUDP <=> dUTP. Reaction R02331 (126965335, awd, 126976813, nmdyn-D7), as in step 8 of reaction sequence 14.
Step 3: dUTP <=> dUMP. dUTP + H2O <=> dUMP + Diphosphate (R02100, EC 3.6.1.23). Catalysed by dUTP diphosphatase: dUTPase (126976685).
Step 4: dUMP <=> dTMP. dUMP + 5,10-Methylenetetrahydrofolate <=> Dihydrofolate + dTMP (R02101, EC 2.1.1.45). Catalysed by thymidylate synthase: Tyms (126970468).
Step 5: dTMP <=> dTDP. ATP + dTMP <=> ADP + dTDP (R02094, EC 2.7.4.9). Catalysed by dTMP kinase: 126969384.
Step 6: dTDP <=> dTTP. ATP + dTDP <=> ADP + dTTP (R02093, EC 2.7.4.6). Catalysed by nucleoside-diphosphate kinase: 126965335, awd, 126976813, nmdyn-D7.

Reaction sequence 24
Step 1: IMP <=> Xanthosine 5'-phosphate. IMP + NAD+ + H2O <=> Xanthosine 5'-phosphate + NADH + H+ (R01130, EC 1.1.1.205). Catalysed by IMP dehydrogenase: ras (126970414).
Step 2: Xanthosine 5'-phosphate <=> GMP. ATP + Xanthosine 5'-phosphate + Ammonia <=> AMP + Diphosphate + GMP (R01230, EC 6.3.5.2). Catalysed by GMP synthase (glutamine-hydrolysing): bur (126965232). Alternatively: ATP + Xanthosine 5'-phosphate + L-Glutamine + H2O <=> AMP + Diphosphate + GMP + L-Glutamate (R01231, EC 6.3.5.2). Catalysed by GMP synthase (glutamine-hydrolysing): bur.
Step 3: GMP <=> GDP. ATP + GMP <=> ADP + GDP (R00332, EC 2.7.4.8). Catalysed by guanylate kinase: 126966355.
Step 4: GDP <=> GTP. ATP + GDP <=> ADP + GTP (R00330, EC 2.7.4.6). Catalysed by nucleoside-diphosphate kinase: 126965335, awd, 126976813, nmdyn-D7.

Reaction sequence 25
Step 1: UMP <=> UDP. ATP + UMP <=> ADP + UDP (R00158, EC 2.7.4.14). Catalysed by UMP-CMP kinase: Dak1 (126978016).
Step 2: UDP <=> UTP. ATP + UDP <=> ADP + UTP (R00156, EC 2.7.4.6). Catalysed by nucleoside-diphosphate kinase: 126965335, awd, 126976813, nmdyn-D7.
Step 3: UTP <=> CTP. ATP + UTP + Ammonia <=> ADP + Orthophosphate + CTP (R00571, EC 6.3.4.2). Catalysed by CTP synthase: Ctps (126967166). Alternatively: ATP + UTP + L-Glutamine + H2O <=> ADP + Orthophosphate + CTP + L-Glutamate (R00573, EC 6.3.4.2). Catalysed by CTP synthase: Ctps.
Step 4: CTP <=> CDP. ATP + CDP <=> ADP + CTP (R00570, EC 2.7.4.6). Catalysed by nucleoside-diphosphate kinase: 126965335, awd, 126976813, nmdyn-D7.

Reaction sequence 26
Step 1: Tetrahydrofolate <=> 5,10-Methylenetetrahydrofolate. 5,10-Methylenetetrahydrofolate + Glycine + H2O <=> Tetrahydrofolate + L-Serine (R00945, EC 2.1.2.1). Catalysed by glycine hydroxymethyltransferase: Shmt (126979216).
Step 2: 5,10-Methylenetetrahydrofolate <=> 5,10-Methenyltetrahydrofolate. 5,10-Methylenetetrahydrofolate + NADP+ <=> 5,10-Methenyltetrahydrofolate + NADPH (R01220, EC 1.5.1.5). Catalysed by methylenetetrahydrofolate dehydrogenase (NADP+) / methenyltetrahydrofolate cyclohydrolase / formyltetrahydrofolate synthetase: pug (126972530). Alternatively: 5,10-Methylenetetrahydrofolate + NAD+ <=> 5,10-Methenyltetrahydrofolate + NADH (R01218, EC 1.5.1.15). Catalysed by methylenetetrahydrofolate dehydrogenase(NAD+) / 5,10-methenyltetrahydrofolate cyclohydrolase: Nmdmc (126967572).
Step 3: 5,10-Methenyltetrahydrofolate <=> 10-Formyltetrahydrofolate. 5,10-Methenyltetrahydrofolate + H2O <=> 10-Formyltetrahydrofolate + H+ (R01655, EC 3.5.4.9). Catalysed by methylenetetrahydrofolate dehydrogenase (NADP+) / methenyltetrahydrofolate cyclohydrolase / formyltetrahydrofolate synthetase: pug; methylenetetrahydrofolate dehydrogenase(NAD+) / 5,10-methenyltetrahydrofolate cyclohydrolase: Nmdmc.
Step 4: 10-Formyltetrahydrofolate <=> Tetrahydrofolate. Tetrahydrofolate + Formate + ATP <=> ADP + Orthophosphate + 10-Formyltetrahydrofolate (R00943, EC 6.3.4.3). Catalysed by methylenetetrahydrofolate dehydrogenase (NADP+) / methenyltetrahydrofolate cyclohydrolase / formyltetrahydrofolate synthetase: pug.

Reaction sequence 27
Step 1: L-Tyrosine <=> 3-(4-Hydroxyphenyl)pyruvate. L-Tyrosine + 2-Oxoglutarate <=> 3-(4-Hydroxyphenyl)pyruvate + L-Glutamate (R00734, EC 2.6.1.1, 2.6.1.5). Catalysed by tyrosine aminotransferase: Tat (126968946); aspartate aminotransferase, cytoplasmic: Got1 (126979439); aspartate aminotransferase, mitochondrial: Got2 (126969248).
Step 2: 3-(4-Hydroxyphenyl)pyruvate <=> Homogentisate. 3-(4-Hydroxyphenyl)pyruvate + Oxygen <=> Homogentisate + CO2 (R02521, EC 1.13.11.27). Catalysed by 4-hydroxyphenylpyruvate dioxygenase: 126972825, 126972827.
Step 3: Homogentisate <=> 4-Maleylacetoacetate. Homogentisate + Oxygen <=> 4-Maleylacetoacetate (R02519, EC 1.13.11.5). Catalysed by homogentisate 1,2-dioxygenase: hgo (126965975).
Step 4: 4-Maleylacetoacetate <=> 4-Fumarylacetoacetate (R03181, EC 5.2.1.2). Catalysed by maleylacetoacetate isomerase: GSTz2 (126965742), GSTz1 (126965917).
Step 5: 4-Fumarylacetoacetate <=> Acetoacetate + Fumarate. Acetoacetate + Fumarate <=> 4-Fumarylacetoacetate + H2O (R01364, EC 3.7.1.2). Catalysed by fumarylacetoacetase: Faa (126967717).

Reaction sequence 28
Step 1: Pantothenate <=> D-4'-Phosphopantothenate. ATP + Pantothenate <=> ADP + D-4'-Phosphopantothenate (R03018, EC 2.7.1.33). Catalysed by type II pantothenate kinase: 126971260, fbl (126973392).
Step 2: D-4'-Phosphopantothenate <=> (R)-4'-Phosphopantothenoyl-L-cysteine. ATP + D-4'-Phosphopantothenate + L-Cysteine <=> AMP + Diphosphate + (R)-4'-Phosphopantothenoyl-L-cysteine (R04230, EC 6.3.2.51). Catalysed by phosphopantothenate---cysteine ligase (ATP): Ppcs (126974563).
Step 3: (R)-4'-Phosphopantothenoyl-L-cysteine <=> Pantetheine 4'-phosphate. (R)-4'-Phosphopantothenoyl-L-cysteine <=> Pantetheine 4'-phosphate + CO2 (R03269, EC 4.1.1.36). Catalysed by phosphopantothenoylcysteine decarboxylase: Ppcdc (126979280).
Step 4: Pantetheine 4'-phosphate <=> Dephospho-CoA. ATP + Pantetheine 4'-phosphate <=> Diphosphate + Dephospho-CoA (R03035, EC 2.7.7.3). Catalysed by phosphopantetheine adenylyltransferase / dephospho-CoA kinase: Ppat-Dpck (126979414).
Step 5: Dephospho-CoA <=> CoA. ATP + Dephospho-CoA <=> ADP + CoA (R00130, EC 2.7.1.24). Catalysed by phosphopantetheine adenylyltransferase / dephospho-CoA kinase: Ppat-Dpck.

Reaction sequence 29
Step 1: Palmitoyl-CoA <=> 3-Dehydrosphinganine. Palmitoyl-CoA + L-Serine <=> 3-Dehydrosphinganine + CoA + CO2 (R01281, EC 2.3.1.50). Catalysed by serine palmitoyltransferase: Spt-I (126965362), lace (126968694).
Step 2: 3-Dehydrosphinganine <=> Sphinganine. Sphinganine + NADP+ <=> 3-Dehydrosphinganine + NADPH + H+ (R02978, EC 1.1.1.102). Catalysed by 3-dehydrosphinganine reductase: Kdsr (126968131).
Step 3: Sphinganine <=> Dihydroceramide. Acyl-CoA + Sphinganine <=> CoA + Dihydroceramide (R06517, EC 2.3.1.291). Catalysed by sphingoid base N-palmitoyltransferase: 126974201, 126974205.
Step 4: Dihydroceramide <=> N-Acylsphingosine. Dihydroceramide + 2 Ferrocytochrome b5 + Oxygen + 2 H+ <=> N-Acylsphingosine + 2 Ferricytochrome b5 + 2 H2O (R06519, EC 1.14.19.17). Catalysed by sphingolipid 4-desaturase/C4-monooxygenase: ifc (126974734).
Step 5: N-Acylsphingosine <=> Sphingosine. N-Acylsphingosine + H2O <=> Fatty acid + Sphingosine (R01494, EC 3.5.1.23). Catalysed by alkaline ceramidase: bwa (126966437); neutral ceramidase: 126967959, CDase (126967961).

Reaction sequence 30
Step 1: (Glc)3 (GlcNAc)2 (Man)9 (Asn)1 <=> (Glc)2 (GlcNAc)2 (Man)9 (Asn)1. H2O + G00009 <=> beta-D-Glucose + G00171 (R05979, EC 3.2.1.106). Catalysed by mannosyl-oligosaccharide glucosidase: GCS1 (126979609).
Step 2: (Glc)2 (GlcNAc)2 (Man)9 (Asn)1 <=> (Glc)1 (GlcNAc)2 (Man)9 (Asn)1. H2O + G00171 <=> D-Glucose + G00010 (R05980, EC 3.2.1.207). Catalysed by mannosyl-oligosaccharide alpha-1,3-glucosidase: GCS2alpha (126976160).
Step 3: (Glc)1 (GlcNAc)2 (Man)9 (Asn)1 <=> (GlcNAc)2 (Man)9 (Asn)1. H2O + G00010 <=> D-Glucose + G00011 (R05981, EC 3.2.1.207). Catalysed by mannosyl-oligosaccharide alpha-1,3-glucosidase: GCS2alpha.
Step 4: (GlcNAc)2 (Man)9 (Asn)1 <=> (GlcNAc)2 (Man)8 (Asn)1. H2O + G00011 <=> D-Mannose + G10694 (R06722, EC 3.2.1.209). Catalysed by endoplasmic reticulum Man9GlcNAc2 1,2-alpha-mannosidase: alpha-Man-Ib (126978723).
Step 5: (GlcNAc)2 (Man)8 (Asn)1 <=> (GlcNAc)2 (Man)5 (Asn)1. G10694 + 3 H2O <=> G00012 + 3 D-Mannose (R12479, EC 3.2.1.113). Catalysed by mannosyl-oligosaccharide alpha-1,2-mannosidase: 126968698.

Reaction sequence 31
Step 1: GTP <=> (8S)-3',8-Cyclo-7,8-dihydroguanosine 5'-triphosphate. GTP + S-Adenosyl-L-methionine + Reduced acceptor <=> (8S)-3',8-Cyclo-7,8-dihydroguanosine 5'-triphosphate + 5'-Deoxyadenosine + L-Methionine + Acceptor (R09394, EC 4.1.99.22). Catalysed by GTP 3',8-cyclase / cyclic pyranopterin monophosphate synthase: Mocs1 (126973992).
Step 2: (8S)-3',8-Cyclo-7,8-dihydroguanosine 5'-triphosphate <=> Precursor Z. (8S)-3',8-Cyclo-7,8-dihydroguanosine 5'-triphosphate + H2O <=> Precursor Z + Diphosphate (R11372, EC 4.6.1.17). Catalysed by GTP 3',8-cyclase / cyclic pyranopterin monophosphate synthase: Mocs1.
Step 3: Precursor Z <=> Molybdopterin. Precursor Z + 2 Thiocarboxy-[sulfur-carrier protein] <=> Molybdopterin + 2 Sulfur-carrier protein (R09395, EC 2.8.1.12). Catalysed by molybdopterin synthase catalytic subunit: Mocs2B (126964932).
Step 4: Molybdopterin <=> Adenylated molybdopterin. ATP + Molybdopterin <=> Diphosphate + Adenylated molybdopterin (R09726, EC 2.7.7.75). Catalysed by gephyrin: cin (126974029).
Step 5: Adenylated molybdopterin <=> Molybdoenzyme molybdenum cofactor. Adenylated molybdopterin + Molybdate <=> Molybdoenzyme molybdenum cofactor + AMP + H2O (R09735, EC 2.10.1.1). Catalysed by gephyrin: cin.

Reaction sequence 32
Step 1: GMP <=> Guanosine. GMP + H2O <=> Guanosine + Orthophosphate (R01227, EC 3.1.3.5). Catalysed by 5'-nucleotidase: 126970982, Nt5b.
Step 2: Guanosine <=> Guanine. Guanosine + Orthophosphate <=> Guanine + alpha-D-Ribose 1-phosphate (R02147, EC 2.4.2.1). Catalysed by purine-nucleoside phosphorylase: 126970172.
Step 3: Guanine <=> Xanthine. Guanine + H2O <=> Xanthine + Ammonia (R01676, EC 3.5.4.3). Catalysed by guanine deaminase: 126976118.
Step 4: Xanthine <=> Urate. Reaction R02103 (126964485, 126964729, ry, Xdh2, 126974254, 126974257, 126980172), as in step 7 of reaction sequence 13. Alternatively: Reaction R02107 (126964485, 126964729, ry, Xdh2, 126974254, 126974257, 126980172), as in step 7 of reaction sequence 13.

Reaction sequence 33
Step 1: L-Methionine <=> S-Adenosyl-L-methionine. Orthophosphate + Diphosphate + S-Adenosyl-L-methionine <=> ATP + L-Methionine + H2O (R00177, EC 2.5.1.6). Catalysed by S-adenosylmethionine synthetase: Sam-S (126965049).
Step 2: S-Adenosyl-L-methionine <=> S-Adenosyl-L-homocysteine. S-Adenosyl-L-methionine + DNA cytosine <=> S-Adenosyl-L-homocysteine + 5-Methylcytosine in DNA (R04858, EC 2.1.1.37). Catalysed by DNA (cytosine-5)-methyltransferase 1: Dnmt1 (126966221).
Step 3: S-Adenosyl-L-homocysteine <=> L-Homocysteine. S-Adenosyl-L-homocysteine + H2O <=> Adenosine + L-Homocysteine (R00192, EC 3.13.2.1). Catalysed by adenosylhomocysteinase: Ahcy (126968949), AhcyL1 (126971385).
Step 4: L-Serine + L-Homocysteine <=> L-Cystathionine. L-Serine + L-Homocysteine <=> L-Cystathionine + H2O (R01290, EC 4.2.1.22). Catalysed by cystathionine beta-synthase: 126972540.

Reaction sequence 34
Step 1: IMP <=> N6-(1,2-Dicarboxyethyl)-AMP. GTP + IMP + L-Aspartate <=> GDP + Orthophosphate + N6-(1,2-Dicarboxyethyl)-AMP (R01135, EC 6.3.4.4). Catalysed by adenylosuccinate synthase: Adss (126964870).
Step 2: N6-(1,2-Dicarboxyethyl)-AMP <=> AMP. N6-(1,2-Dicarboxyethyl)-AMP <=> Fumarate + AMP (R01083, EC 4.3.2.2). Catalysed by adenylosuccinate lyase: Adsl.
Step 3: AMP => ADP. ATP + AMP <=> 2 ADP (R00127, EC 2.7.4.3). Catalysed by adenylate kinase: 126964526, Ak2 (126971860), 126977455, Ak1 (126979942); adenylate kinase: Ak6 (126977318). Alternatively: Nucleoside triphosphate + AMP <=> NDP + ADP (R00333, EC 2.7.4.10). Catalysed by nucleoside-triphosphate--adenylate kinase: Ak3 (126971247).
Step 4: ADP <=> ATP. ATP + NDP <=> ADP + Nucleoside triphosphate (R00331, EC 2.7.4.6). Catalysed by nucleoside-diphosphate kinase: 126965335, awd, 126976813, nmdyn-D7.

Reaction sequence 35
Step 1: 1-Phosphatidyl-D-myo-inositol <=> 1-Phosphatidyl-1D-myo-inositol 4-phosphate. ATP + 1-Phosphatidyl-D-myo-inositol <=> ADP + 1-Phosphatidyl-1D-myo-inositol 4-phosphate (R03361, EC 2.7.1.67). Catalysed by phosphatidylinositol 4-kinase A: Pi4KIIIalpha (126967371); phosphatidylinositol 4-kinase type 2: Pi4KIIalpha (126975622); phosphatidylinositol 4-kinase B: fwd (126967159).
Step 2: 1-Phosphatidyl-1D-myo-inositol 4-phosphate <=> 1-Phosphatidyl-D-myo-inositol 4,5-bisphosphate. ATP + 1-Phosphatidyl-1D-myo-inositol 4-phosphate <=> ADP + 1-Phosphatidyl-D-myo-inositol 4,5-bisphosphate (R03469, EC 2.7.1.68). Catalysed by 1-phosphatidylinositol-4-phosphate 5-kinase: PIP5K59B (126971349).
Step 3: 1-Phosphatidyl-D-myo-inositol 4,5-bisphosphate <=> D-myo-Inositol 1,4,5-trisphosphate. 1-Phosphatidyl-D-myo-inositol 4,5-bisphosphate + H2O <=> D-myo-Inositol 1,4,5-trisphosphate + 1,2-Diacyl-sn-glycerol (R03435, EC 3.1.4.11). Catalysed by phosphatidylinositol phospholipase C, gamma-1: sl (126978841); phosphatidylinositol phospholipase C, beta: norpA (126964490), Plc21C (126971555).
Step 4: D-myo-Inositol 1,4,5-trisphosphate <=> 1D-myo-Inositol 1,3,4,5-tetrakisphosphate. ATP + D-myo-Inositol 1,4,5-trisphosphate <=> ADP + 1D-myo-Inositol 1,3,4,5-tetrakisphosphate (R03433, EC 2.7.1.127). Catalysed by 1D-myo-inositol-triphosphate 3-kinase: IP3K2 (126974275), IP3K1 (126976607).

Reaction sequence 36
Step 1: [Protein]-L-serine <=> (Xyl)1 (Ser)1. UDP-D-xylose + [Protein]-L-serine <=> UDP + G00154 (R05925, EC 2.4.2.26). Catalysed by protein xylosyltransferase: oxt (126964975).
Step 2: (Xyl)1 (Ser)1 <=> (Gal)1 (Xyl)1 (Ser)1. UDP-D-galactose + G00154 <=> UDP + G00155 (R05926, EC 2.4.1.133). Catalysed by xylosylprotein 4-beta-galactosyltransferase: 126972398.
Step 3: (Gal)1 (Xyl)1 (Ser)1 <=> (Gal)2 (Xyl)1 (Ser)1. UDP-D-galactose + G00155 <=> UDP + G00156 (R05927, EC 2.4.1.134). Catalysed by galactosylxylosylprotein 3-beta-galactosyltransferase: beta3GalTII (126971217).
Step 4: (Gal)2 (Xyl)1 (Ser)1 <=> (Gal)2 (GlcA)1 (Xyl)1 (Ser)1. UDP-D-glucuronate + G00156 <=> UDP + G00157 (R05928, EC 2.4.1.135). Catalysed by galactosylgalactosylxylosylprotein 3-beta-glucuronosyltransferase 3: GlcAT-I (126974130).

Reaction sequence 37
Step 1: Glycine + Lipoylprotein <=> [Protein]-S8-aminomethyldihydrolipoyllysine + CO2 (R03425, EC 1.4.4.2). Catalysed by glycine cleavage system P protein (glycine dehydrogenase): 126968452.
Step 2: [Protein]-S8-aminomethyldihydrolipoyllysine + Tetrahydrofolate <=> Dihydrolipoylprotein + 5,10-Methylenetetrahydrofolate + Ammonia (R04125, EC 2.1.2.10). Catalysed by glycine cleavage system T protein (aminomethyltransferase): 126970523.
Step 3: Dihydrolipoylprotein <=> Lipoylprotein. Dihydrolipoylprotein + NAD+ <=> Lipoylprotein + NADH + H+ (R03815, EC 1.8.1.4). Catalysed by dihydrolipoyl dehydrogenase: DLDH.
Step 4: From the substrate of step 2: Glycine + Tetrahydrofolate <=> Ammonia + 5,10-Methylenetetrahydrofolate. Glycine + Tetrahydrofolate + NAD+ <=> 5,10-Methylenetetrahydrofolate + Ammonia + CO2 + NADH + H+ (R01221, EC 1.4.1.27). Catalysed by glycine cleavage system P protein (glycine dehydrogenase): 126968452; dihydrolipoyl dehydrogenase: DLDH; glycine cleavage system T protein (aminomethyltransferase): 126970523; glycine cleavage system H protein: ppl (126976644).

Reaction sequence 38
Step 1: D-Galactose <=> alpha-D-Galactose (R10619, EC 5.1.3.3). Catalysed by aldose 1-epimerase: 126978160, 126978162, 126978164, 126978169, 126978287.
Step 2: alpha-D-Galactose <=> alpha-D-Galactose 1-phosphate. ATP + alpha-D-Galactose <=> ADP + alpha-D-Galactose 1-phosphate (R01092, EC 2.7.1.6). Catalysed by galactokinase: 126969490.
Step 3: alpha-D-Galactose 1-phosphate + UDP-glucose <=> UDP-alpha-D-galactose + D-Glucose 1-phosphate. UDP-glucose + alpha-D-Galactose 1-phosphate <=> D-Glucose 1-phosphate + UDP-alpha-D-galactose (R00955, EC 2.7.7.12). Catalysed by UDPglucose--hexose-1-phosphate uridylyltransferase: Galt (126973237).
Step 4: UDP-alpha-D-galactose <=> UDP-glucose. UDP-glucose <=> UDP-alpha-D-galactose (R00291, EC 5.1.3.2). Catalysed by UDP-glucose 4-epimerase: Gale (126967659), 126972013.

Reaction sequence 39
Step 1: Acetyl-CoA <=> Malonyl-CoA. ATP + Acetyl-CoA + HCO3- <=> ADP + Orthophosphate + Malonyl-CoA (R00742, EC 6.4.1.2). Catalysed by acetyl-CoA carboxylase / biotin carboxylase 1: ACC (126965433).
Step 2: Malonyl-CoA <=> Malonyl-[acyl-carrier protein]. Malonyl-CoA + Acyl-carrier protein <=> CoA + Malonyl-[acyl-carrier protein] (R01626, EC 2.3.1.39, 2.3.1.85). Catalysed by [acyl-carrier-protein] S-malonyltransferase: 126976355; fatty acid synthase, animal type: FASN3, FASN1, 126979615, 126979623, 126979634.
Step 3: From the substrate of step 1: Acetyl-CoA <=> Acetyl-[acyl-carrier protein]. Acetyl-CoA + Acyl-carrier protein <=> CoA + Acetyl-[acyl-carrier protein] (R01624, EC 2.3.1.85). Catalysed by fatty acid synthase, animal type: FASN3, FASN1, 126979615, 126979623, 126979634.
Step 4: Acetyl-[acyl-carrier protein] + Malonyl-[acyl-carrier protein] <=> Acetoacetyl-[acp]. Reaction R04355 (FASN3, FASN1, 126979615, 126979623, 126979634, 126969073), as in step 1 of reaction sequence 1.

Reaction sequence 40
Step 1: sn-Glycerol 3-phosphate <=> 1-Acyl-sn-glycerol 3-phosphate. sn-Glycerol 3-phosphate + Acyl-CoA <=> 1-Acyl-sn-glycerol 3-phosphate + CoA (R00851, EC 2.3.1.15). Catalysed by glycerol-3-phosphate O-acyltransferase 1/2: mino (126979702); glycerol-3-phosphate O-acyltransferase 3/4: Gpat4 (126973350).
Step 2: 1-Acyl-sn-glycerol 3-phosphate <=> Phosphatidate. Phosphatidate + CoA <=> 1-Acyl-sn-glycerol 3-phosphate + Acyl-CoA (R02241, EC 2.3.1.51). Catalysed by lysophosphatidate acyltransferase: 126965728, 126965762, Agpat1 (126971748); lysocardiolipin and lysophospholipid acyltransferase: 126972232; lysophospholipid acyltransferase 1/2: oys (126969732); lysophosphatidic acid acyltransferase / lysophosphatidylinositol acyltransferase: 126968215.
Step 3: Phosphatidate <=> 1,2-Diacyl-sn-glycerol. Phosphatidate + H2O <=> 1,2-Diacyl-sn-glycerol + Orthophosphate (R02239, EC 3.1.3.4). Catalysed by phospholipid phosphatase: 126972092, 126972095, 126972104, 126977994, 126978001, 126978003; phosphatidate phosphatase LPIN: Lpin (126969349).
Step 4: 1,2-Diacyl-sn-glycerol <=> Triacylglycerol. Triacylglycerol + CoA <=> 1,2-Diacyl-sn-glycerol + Acyl-CoA (R02251, EC 2.3.1.20). Catalysed by diacylglycerol O-acyltransferase 1: mdy (126968931).

Reaction sequence 41
Step 1: D-Fructose 6-phosphate <=> D-Glucosamine 6-phosphate. L-Glutamine + D-Fructose 6-phosphate <=> L-Glutamate + D-Glucosamine 6-phosphate (R00768, EC 2.6.1.16). Catalysed by glutamine---fructose-6-phosphate transaminase (isomerizing): 126971201.
Step 2: D-Glucosamine 6-phosphate <=> N-Acetyl-D-glucosamine 6-phosphate. Acetyl-CoA + D-Glucosamine 6-phosphate <=> CoA + N-Acetyl-D-glucosamine 6-phosphate (R02058, EC 2.3.1.4). Catalysed by glucosamine-phosphate N-acetyltransferase: Gnpnat (126967506).
Step 3: N-Acetyl-D-glucosamine 6-phosphate <=> N-Acetyl-alpha-D-glucosamine 1-phosphate (R08193, EC 5.4.2.3). Catalysed by phosphoacetylglucosamine mutase: nst (126979725).
Step 4: N-Acetyl-alpha-D-glucosamine 1-phosphate <=> UDP-N-acetyl-alpha-D-glucosamine. UTP + N-Acetyl-alpha-D-glucosamine 1-phosphate <=> Diphosphate + UDP-N-acetyl-alpha-D-glucosamine (R00416, EC 2.7.7.23). Catalysed by UDP-N-acetylglucosamine/UDP-N-acetylgalactosamine diphosphorylase: mmy (126975008).

Reaction sequence 42
Step 1: L-Ornithine <=> L-Glutamate 5-semialdehyde. L-Ornithine + 2-Oxoglutarate <=> L-Glutamate 5-semialdehyde + L-Glutamate (R00667, EC 2.6.1.13). Catalysed by ornithine--oxo-acid transaminase: Oat (126977269).
Step 2: L-Glutamate 5-semialdehyde <=> (S)-1-Pyrroline-5-carboxylate. L-Glutamate 5-semialdehyde <=> (S)-1-Pyrroline-5-carboxylate + H2O (R03314). Non-enzymatic.
Step 3: (S)-1-Pyrroline-5-carboxylate <=> L-Proline. L-Proline + NAD+ <=> (S)-1-Pyrroline-5-carboxylate + NADH + H+ (R01248, EC 1.5.1.2). Catalysed by pyrroline-5-carboxylate reductase: P5cr (126965615), 126979801. Alternatively: L-Proline + NADP+ <=> (S)-1-Pyrroline-5-carboxylate + NADPH + H+ (R01251, EC 1.5.1.2). Catalysed by pyrroline-5-carboxylate reductase: P5cr, 126979801.
Step 4: L-Proline <=> (S)-1-Pyrroline-5-carboxylate. L-Proline + Quinone <=> (S)-1-Pyrroline-5-carboxylate + Hydroquinone (R01253, EC 1.5.5.2). Catalysed by proline dehydrogenase: slgA (126966709).

Reaction sequence 43
Step 1: C22970 <=> C22971. C22970 + H2O <=> C22971 + Hexadecanoic acid (R13398, EC 3.-.-.-). Catalysed by GPI inositol-deacylase: PGAP1 (126979202).
Step 2: C22971 <=> C22963. C22971 + H2O <=> C22963 + Ethanolamine phosphate (R13399, EC 3.1.-.-). Catalysed by ethanolamine phosphate phosphodiesterase: PGAP5 (126976819).
Step 3: C22963 <=> C22964. C22963 + H2O <=> C22964 + Unsaturated fatty acid (R13394, EC 3.1.1.-). Catalysed by post-GPI attachment to proteins factor 3: PGAP3 (126965750).
Step 4: C22964 <=> C22965. C22964 + Stearoyl-CoA <=> C22965 + CoA (R13396, EC 2.3.1.-). Catalysed by post-GPI attachment to proteins factor 2: PGAP2 (126965375), 126970440.

Reaction sequence 44
Step 1: 3-Phospho-D-glycerate <=> 3-Phosphonooxypyruvate. 3-Phospho-D-glycerate + NAD+ <=> 3-Phosphonooxypyruvate + NADH + H+ (R01513, EC 1.1.1.95). Catalysed by D-3-phosphoglycerate dehydrogenase / 2-oxoglutarate reductase: 126979014.
Step 2: 3-Phosphonooxypyruvate <=> O-Phospho-L-serine. O-Phospho-L-serine + 2-Oxoglutarate <=> 3-Phosphonooxypyruvate + L-Glutamate (R04173, EC 2.6.1.52). Catalysed by phosphoserine aminotransferase: Psat1 (126967207).
Step 3: O-Phospho-L-serine <=> L-Serine. O-Phospho-L-serine + H2O <=> L-Serine + Orthophosphate (R00582, EC 3.1.3.3). Catalysed by phosphoserine phosphatase: aay (126979645).

Reaction sequence 45
Step 1: L-Glutamate <=> 4-Aminobutanoate. L-Glutamate <=> 4-Aminobutanoate + CO2 (R00261, EC 4.1.1.15). Catalysed by glutamate decarboxylase: Gad1 (126975387).
Step 2: 4-Aminobutanoate <=> Succinate semialdehyde. 4-Aminobutanoate + 2-Oxoglutarate <=> Succinate semialdehyde + L-Glutamate (R01648, EC 2.6.1.19). Catalysed by 4-aminobutyrate aminotransferase / (S)-3-amino-2-methylpropionate transaminase: Gabat (126965029).
Step 3: Succinate semialdehyde <=> Succinate. Succinate semialdehyde + NAD+ + H2O <=> Succinate + NADH + H+ (R00713, EC 1.2.1.24). Catalysed by succinate-semialdehyde dehydrogenase: Ssadh (126975312).

Reaction sequence 46
Step 1: Dimethylallyl diphosphate + Isopentenyl diphosphate <=> Geranyl diphosphate. Dimethylallyl diphosphate + Isopentenyl diphosphate <=> Diphosphate + Geranyl diphosphate (R01658, EC 2.5.1.1). Catalysed by farnesyl diphosphate synthase: 126971947, Fps (126971956); geranylgeranyl diphosphate synthase, type III: 126964835, qm (126964836), 126964837, 126964839, 126964841, 126965307, 126968656, 126968657, 126968659, 126979958, 126979976.
Step 2: Geranyl diphosphate + Isopentenyl diphosphate <=> trans,trans-Farnesyl diphosphate. Geranyl diphosphate + Isopentenyl diphosphate <=> Diphosphate + trans,trans-Farnesyl diphosphate (R02003, EC 2.5.1.10). Catalysed by farnesyl diphosphate synthase: 126971947, Fps; geranylgeranyl diphosphate synthase, type III: 126964835, qm, 126964837, 126964839, 126964841, 126965307, 126968656, 126968657, 126968659, 126979958, 126979976.
Step 3: trans,trans-Farnesyl diphosphate + Isopentenyl diphosphate <=> Geranylgeranyl diphosphate. trans,trans-Farnesyl diphosphate + Isopentenyl diphosphate <=> Diphosphate + Geranylgeranyl diphosphate (R02061, EC 2.5.1.29). Catalysed by geranylgeranyl diphosphate synthase, type III: 126964835, qm, 126964837, 126964839, 126964841, 126965307, 126968656, 126968657, 126968659, 126979958, 126979976.

Reaction sequence 47
Step 1: 1D-myo-Inositol 1,3,4-trisphosphate <=> 1D-myo-Inositol 1,3,4,6-tetrakisphosphate. ATP + 1D-myo-Inositol 1,3,4-trisphosphate <=> ADP + 1D-myo-Inositol 1,3,4,6-tetrakisphosphate (R03429, EC 2.7.1.159). Catalysed by inositol-1,3,4-trisphosphate 5/6-kinase / inositol-tetrakisphosphate 1-kinase: 126968074.
Step 2: 1D-myo-Inositol 1,3,4,6-tetrakisphosphate <=> 1D-myo-Inositol 1,3,4,5,6-pentakisphosphate. ATP + 1D-myo-Inositol 1,3,4,6-tetrakisphosphate <=> ADP + 1D-myo-Inositol 1,3,4,5,6-pentakisphosphate (R03478, EC 2.7.1.140). Catalysed by inositol-polyphosphate multikinase: Ipk2 (126965299).
Step 3: 1D-myo-Inositol 1,3,4,5,6-pentakisphosphate <=> Phytic acid. Phytic acid + ADP <=> 1D-myo-Inositol 1,3,4,5,6-pentakisphosphate + ATP (R05202, EC 2.7.1.158). Catalysed by inositol-pentakisphosphate 2-kinase: Ipk1 (126976271).

Reaction sequence 48
Step 1: (Gal)2 (GlcA)1 (Xyl)1 (Ser)1 <=> (Gal)2 (GlcA)1 (GlcNAc)1 (Xyl)1 (Ser)1. UDP-N-acetyl-D-glucosamine + G00157 <=> UDP + G00162 (R05930, EC 2.4.1.223). Catalysed by alpha-1,4-N-acetylglucosaminyltransferase EXTL3: botv (126971154).
Step 2: (Gal)2 (GlcA)1 (GlcNAc)1 (Xyl)1 (Ser)1 <=> (Gal)2 (GlcA)2 (GlcNAc)1 (Xyl)1 (Ser)1. UDP-D-glucuronate + G00162 <=> UDP + G00163 (R05935, EC 2.4.1.225). Catalysed by glucuronyl/N-acetylglucosaminyl transferase EXT1: ttv (126966570); glucuronyl/N-acetylglucosaminyl transferase EXT2: sotv (126974418).
Step 3: (Gal)2 (GlcA)2 (GlcNAc)1 (Xyl)1 (Ser)1 <=> (Gal)2 (GlcA)2 (GlcNAc)2 (Xyl)1 (Ser)1. UDP-N-acetyl-D-glucosamine + G00163 <=> UDP + G00164 (R05936, EC 2.4.1.224). Catalysed by alpha-1,4-N-acetylglucosaminyltransferase EXTL3: botv.

Reaction sequence 49
Step 1: L-Glutamate <=> L-Glutamyl 5-phosphate. ATP + L-Glutamate <=> ADP + L-Glutamyl 5-phosphate (R00239, EC 2.7.2.11). Catalysed by delta-1-pyrroline-5-carboxylate synthetase: P5CS (126974376).
Step 2: L-Glutamyl 5-phosphate <=> L-Glutamate 5-semialdehyde. L-Glutamate 5-semialdehyde + Orthophosphate + NADP+ <=> L-Glutamyl 5-phosphate + NADPH + H+ (R03313, EC 1.2.1.41). Catalysed by delta-1-pyrroline-5-carboxylate synthetase: P5CS.
Step 3: L-Glutamate 5-semialdehyde <=> (S)-1-Pyrroline-5-carboxylate. L-Glutamate 5-semialdehyde <=> (S)-1-Pyrroline-5-carboxylate + H2O (R03314). Non-enzymatic.
Step 4: (S)-1-Pyrroline-5-carboxylate <=> L-Proline. Reaction R01251 (P5cr, 126979801), as in step 3 of reaction sequence 42.

Reaction sequence 50
Step 1: Triacylglycerol <=> 1,2-Diacyl-sn-glycerol. Triacylglycerol + H2O <=> 1,2-Diacyl-sn-glycerol + Fatty acid (R02250, EC 3.1.1.3). Catalysed by pancreatic triacylglycerol lipase: 126968286, 126968465; pancreatic lipase-related protein 1: 126965972; gastric triacylglycerol lipase: 126965043, 126965044.

This pathway is Metabolic pathways - Leptidea sinapis (Wood White).
KEGG pathway lsin01100
